blankName (saracardoso/Metabolic_Models): Artificial reactions
Organism: Homo sapiens
9 reactions.

- NADP+ [cytosol] + NADPH [nucleus] ⇌ NADP+ [nucleus] + NADPH [cytosol]. MAR09725, no gene assigned.
- (1aalpha,2beta,3alpha,11calpha)-1a,2,3,11c-tetrahydro-6,11-dimethylbenzo[6,7]phenanthro[3,4-b]oxirene-2,3-diol [cytosol] + (1R)-hydroxy-(2R)-glutathionyl-1,2-dihydronaphthalene [cytosol] + (1S)-hydroxy-(2S)-glutathionyl-1,2-dihydronaphthalene [cytosol] + 1,2-dihydroxy-3,4-epoxy-1,2,3,4-tetrahydronaphthalene [cytosol] + 1,2-naphthoquinone [cytosol] + 1,4-naphthoquinone [cytosol] + 1-naphthylamine [cytosol] + 1-nitro-5,6-dihydroxy-dihydronaphthalene [cytosol] + 1-nitro-5-glutathionyl-6-hydroxy-5,6-dihydronaphthalene [cytosol] + 1-nitro-5-hydroxy-6-glutathionyl-5,6-dihydronaphthalene [cytosol] + 1-nitro-7-glutathionyl-8-hydroxy-7,8-dihydronaphthalene [cytosol] + 1-nitro-7-hydroxy-8-glutathionyl-7,8-dihydronaphthalene [cytosol] + 2,2-dichloro-1,1-ethanediol [cytosol] + 2,3-dihydro-2-S-glutathionyl-3-hydroxy bromobenzene [cytosol] + 2-bromophenol [cytosol] + 3,4-dihydro-3-hydroxy-4-S-glutathionyl bromobenzene [cytosol] + 3-succinoylpyridine [cytosol] + 4-(methylnitrosamino)-1-(1-oxido-3-pyridinyl)-1-butanone [cytosol] + 4-(methylnitrosamino)-1-(3-pyridyl)-1-butanol glucuronide [cytosol] + 4-(methylnitrosamino)-1-(3-pyridyl-N-oxide)-1-butanol [cytosol] + 4,5-dihydro-4-hydroxy-5-S-glutathionyl-benzo[a]pyrene [cytosol] + 4-bromo-3,5-cyclohexadiene-1,2-dione [cytosol] + 6-[2,3-dihydroxy-1-(hydroxymethyl)propyl]-1,2-dihydro-7-hydroxy-9-methoxy-cyclopenta[c][1]benzopyran-3,4-dione [cytosol] + 7,8-dihydro-7-hydroxy-8-S-glutathionyl-benzo[a]pyrene [cytosol] + 7-hydroxymethyl-12-methylbenz[a]anthracene sulfate [cytosol] + 9-hydroxybenzo[a]pyrene-4,5-oxide [cytosol] + aflatoxin B1-endo-8,9-epoxide [cytosol] + aflatoxin B1-exo-8,9-epoxide-GSH [cytosol] + aflatoxin M1-8,9-epoxide [cytosol] + aflatoxin Q1 [cytosol] + benzo[a]pyrene-7,8-dihydrodiol-9,10-oxide [cytosol] + dichloroacetate [cytosol] + gamma-hydroxy-3-pyridinebutanoate [cytosol] + 2 hydrobromic acid [cytosol] + hydrochloride [cytosol] + nitrogen [cytosol] + NNAL-N-glucuronide [cytosol] + N-nitrosomethanamine [cytosol] + S-(1,2-dichlorovinyl)glutathione [cytosol] + S-(2,2-dichloro-1-hydroxy)ethyl glutathione [cytosol] + S-(2-hydroxyethyl)glutathione [cytosol] + trans-5,6-dihydro-5,6-dihydroxy-7,12-dimethylbenz[a]anthracene [cytosol] + trichloroethanol glucuronide [cytosol] → xenobiotics [extracellular]. MAR00035, no gene assigned. Closed in the default model.
- (11R)-HPETE [cytosol] + (13E)-11alpha-hydroxy-9,15-dioxoprost-13-enoate [cytosol] + (13E)-tetranor-16-carboxy-LTE4 [peroxisome] + (18R)-hydroxy-(5Z,8Z,11Z,14Z,16E)-eicosapentaenoic acid [cytosol] + 10,11-dihydro-12R-hydroxy-LTC4 [cytosol] + 10,11-dihydro-12R-hydroxy-LTC4 [mitochondria] + 10,11-dihydro-12R-hydroxy-LTC4 [peroxisome] + 10-HETE [cytosol] + 10-HETE [endoplasmic reticulum] + 10-hydroxy-octadec-(12Z)-enoate-9-beta-D-glucuronide [cytosol] + 10-hydroxy-octadec-(12Z)-enoate-9-beta-D-glucuronide [endoplasmic reticulum] + 11,12,15-THETA [cytosol] + 11,12-DHET [cytosol] + 11,12-dihydroxy-(5E,7E,9E,14Z)-eicosatetraenoate [cytosol] + 11,14,15-THETA [cytosol] + 11,15-cyclo-8,12,14-trihydroxy-(5Z,9E)-eicosadienoic acid [cytosol] + 11beta-hydroxyandrost-4-ene-3,17-dione [cytosol] + 11beta-hydroxyandrost-4-ene-3,17-dione [mitochondria] + 11beta-hydroxyandrost-4-ene-3,17-dione [endoplasmic reticulum] + 11-dehydro-thromboxane B2 [cytosol] + 11-HETE [cytosol] + 11-HpODE [cytosol] + 11-trans-LTE4 [cytosol] + 12(R)-HPETE [cytosol] + 12(S)-HHT [cytosol] + 12,20-diHETE [cytosol] + 12,20-diHETE [endoplasmic reticulum] + 12,20-dioxo-LTB4 [cytosol] + 12-epi-LTB4 [cytosol] + 12-hetre [cytosol] + 12-hydroperoxyeicosatetraenoate-glyceryl-ester [cytosol] + 12-hydroxy-13-O-D-glucuronoside-octadec-(9Z)-enoate [cytosol] + 12-hydroxy-13-O-D-glucuronoside-octadec-(9Z)-enoate [endoplasmic reticulum] + 12-hydroxy-arachidonate [endoplasmic reticulum] + 12-O-D-glucuronoside-13-hydroxyoctadec-(9Z)-enoate [cytosol] + 12-O-D-glucuronoside-13-hydroxyoctadec-(9Z)-enoate [endoplasmic reticulum] + 12-oxo-10,11-dihydro-20-COOH-LTB4 [cytosol] + 12-oxo-10,11-dihydro-20-COOH-LTB4 [endoplasmic reticulum] + 12-oxo-c-LTB3 [endoplasmic reticulum] + 12-oxoETE [cytosol] + 13(S)-HODE [cytosol] + 13,14-dihydro-15-keto-PGD2 [cytosol] + 13,14-dihydro-lipoxin A4 [cytosol] + 13-cis-retinoyl-beta-D-glucuronide [endoplasmic reticulum] + 13-HETE [cytosol] + 14,15-DHET [cytosol] + 14,15-EET [endoplasmic reticulum] + 15(S)-HEPE [cytosol] + 15(S)-HETrE [cytosol] + 15-deoxy-delta-12,14-PGD2 [cytosol] + 15-deoxy-delta-12,14-PGJ2 [cytosol] + 15-deoxy-PGD2 [cytosol] + 15-epi-lipoxin A4 [cytosol] + 15-epi-lipoxin A4 [peroxisome] + 15-epi-lipoxin A4 [endoplasmic reticulum] + 15-epi-lipoxin A5 [cytosol] + 15-epi-lipoxin A5 [peroxisome] + 15-epi-lipoxin A5 [endoplasmic reticulum] + 15-epi-lipoxin B4 [cytosol] + 15-epi-lipoxin B4 [peroxisome] + 15-epi-lipoxin B4 [endoplasmic reticulum] + 15-epi-lipoxin B5 [cytosol] + 15-epi-lipoxin B5 [peroxisome] + 15-epi-lipoxin B5 [endoplasmic reticulum] + 15-keto-prostaglandin F2alpha [cytosol] + 15-oxo-prostaglandin E2-glyceryl ester [cytosol] + 16(R)-HETE [cytosol] + 16,18-oxo-18-CoA-dinor-LTE4 [peroxisome] + 17-HETE [cytosol] + 18-COOH-LTB4 [mitochondria] + 18-COOH-LTE4 [peroxisome] + 18-HETE [cytosol] + 18-hydroxy-arachidonate [endoplasmic reticulum] + 19(S)-HETE [cytosol] + 20-hydroxy-5S-HETE [cytosol] + 20-hydroxy-LTB5 [cytosol] + 20-hydroxy-LTB5 [endoplasmic reticulum] + 20-OH-hepoxilin A3 [cytosol] + 20-OH-hepoxilin A3 [endoplasmic reticulum] + 20-trihydroxy-LTB4 [cytosol] + 3(S),10(R)-OH-octadeca-6-trans-4,12-cis-trienoate [mitochondria] + 3(S),10(R)-OH-octadeca-6-trans-4,12-cis-trienoate [peroxisome] + 5(S),6(S)-epoxy-15(R)-HEPE [nucleus] + 5(S)-HEPE [peroxisome] + 5(S)-HpEPE [nucleus] + 5,12,18R-TriHEPE [cytosol] + 5,12,20-TriHETE [cytosol] + 5,12-dihydroxy-(6E)-LTB5 [cytosol] + 5,15-DiHETE [cytosol] + 5,6-DHET [cytosol] + 5,6-EET [endoplasmic reticulum] + 5,6-epoxy-(8Z)-tetradecenoic acid [cytosol] + 5-oxo-12(R)-hydroxy-eicosa-(8E,10E,14Z)-trienoyl-CoA [cytosol] + 5-oxo-12(R)-hydroxy-eicosa-(8E,10E,14Z)-trienoyl-CoA [endoplasmic reticulum] + 5-oxo-12(S)-hydroxy-eicosa-(8E,10E,14Z)-trienoyl-CoA [cytosol] + 5-oxo-12(S)-hydroxy-eicosa-(8E,10E,14Z)-trienoyl-CoA [endoplasmic reticulum] + 6,7-dihydro-12-epi-LTB4 [cytosol] + 6,7-dihydro-12-epi-LTB4 [mitochondria] + 6,7-dihydro-12-epi-LTB4 [peroxisome] + 6,7-dihydro-LTB4 [cytosol] + 6,7-dihydro-LTB4 [mitochondria] + 6,7-dihydro-LTB4 [peroxisome] + 6,7-dihydro-LTB4 [endoplasmic reticulum] + 6-oxo-prostaglandin E1 [cytosol] + 6-oxo-prostaglandin F1alpha [endoplasmic reticulum] + 6-trans-12-epi-LTB4 [cytosol] + 6-trans-12-epi-LTB4 [mitochondria] + 6-trans-12-epi-LTB4 [peroxisome] + 6-trans-LTB4 [cytosol] + 6-trans-LTB4 [mitochondria] + 6-trans-LTB4 [peroxisome] + 7-HETE [cytosol] + 8(S)-HETE [cytosol] + 8,9-DHET [cytosol] + 8,9-EET [endoplasmic reticulum] + 8,9-epoxy-(5Z)-tetradecenoic acid [cytosol] + 8-HETE [cytosol] + 9-HETE [cytosol] + hepoxilin A3-c [cytosol] + hepoxilin A3-c [peroxisome] + leukotriene D5 [cytosol] + lipoxin A4 [nucleus] + lipoxin A4 [peroxisome] + lipoxin A4 [endoplasmic reticulum] + lipoxin B4 [peroxisome] + lipoxin B4 [endoplasmic reticulum] + malonic-dialdehyde [cytosol] + N-acetyl-LTE4 [cytosol] + N-acetyl-LTE4 [nucleus] + omega-carboxy-trinor-LTB4 [mitochondria] + omega-carboxy-trinor-LTB4 [peroxisome] + prostaglandin E2 [endoplasmic reticulum] + prostaglandin E3 [nucleus] + prostaglandin H1 [endoplasmic reticulum] + prostaglandin J2 [endoplasmic reticulum] + prostaglandin-PGB2-glyceryl ester [cytosol] + prostaglandin-PGE2-1-glyceryl ester [cytosol] + prostaglandin-PGE2-3-glyceryl ester [cytosol] + S-(11-hydroxy-9-deoxy-delta12-PGD2)-glutathione [cytosol] + S-(11-OH-9-deoxy-delta9,12-PGD2)-glutathione [cytosol] + S-(PGA1)-glutathione [cytosol] + S-(PGA2)-glutathione [cytosol] + S-(PGJ2)-glutathione [cytosol] + trioxilin A3 [cytosol] + trioxilin A3 [peroxisome] + trioxilin A3 [endoplasmic reticulum] + trioxilin B3 [cytosol] → arachidonate derivatives [extracellular]. MAR00036, no gene assigned.
- 16alpha-hydroxyestrone [cytosol] + 16alpha-hydroxyestrone [endoplasmic reticulum] + 19-hydroxytestosterone [endoplasmic reticulum] + 21-hydroxyallopregnanolone [cytosol] + 27alpha-hydroxy-7-dehydrocholesterol [cytosol] + 2-hydroxy-17beta-estradiol-1-S-glutathione [cytosol] + 2-hydroxy-17beta-estradiol-1-S-glutathione [mitochondria] + 2-hydroxy-17beta-estradiol-1-S-glutathione [peroxisome] + 2-hydroxy-17beta-estradiol-1-S-glutathione [endoplasmic reticulum] + 2-hydroxy-17beta-estradiol-4-S-glutathione [cytosol] + 2-hydroxy-17beta-estradiol-4-S-glutathione [mitochondria] + 2-hydroxy-17beta-estradiol-4-S-glutathione [peroxisome] + 2-hydroxy-17beta-estradiol-4-S-glutathione [endoplasmic reticulum] + 2-hydroxy-3-methoxy-17beta-estradiol [cytosol] + 2-hydroxy-3-methoxyestrone [cytosol] + 2-hydroxyestradiol-17beta [lysosome] + 2-hydroxyestradiol-17beta [endoplasmic reticulum] + 2-hydroxyestrone-1-S-glutathione [cytosol] + 2-hydroxyestrone-1-S-glutathione [mitochondria] + 2-hydroxyestrone-1-S-glutathione [peroxisome] + 2-hydroxyestrone-1-S-glutathione [endoplasmic reticulum] + 2-hydroxyestrone-4-S-glutathione [cytosol] + 2-hydroxyestrone-4-S-glutathione [mitochondria] + 2-hydroxyestrone-4-S-glutathione [peroxisome] + 2-hydroxyestrone-4-S-glutathione [endoplasmic reticulum] + 2-methoxyestradiol-17beta [cytosol] + 2-methoxyestrone [cytosol] + 2-methoxyestrone [endoplasmic reticulum] + 3alpha,7alpha,12alpha,25-tetrahydroxy-5beta-cholestane-24-one [endoplasmic reticulum] + 3alpha-hydroxy-5alpha-pregnan-20-one [cytosol] + 3-monoiodo-L-thyronine [endoplasmic reticulum] + 3-O-methyldopa [cytosol] + 4-(2-amino-3-hydroxyphenyl)-4-oxobutanoic acid-O-glucoside [cytosol] + 4-(methylnitrosamino)-1-(1-oxido-3-pyridinyl)-1-butanone [cytosol] + 4,6,7-trihydroxy-1,2,3,4-tetrahydroisoquinoline [cytosol] + 4,6-dihydroxyquinoline [cytosol] + 4,8-dihydroxyquinoline [cytosol] + 4-hydroxy-17beta-estradiol-2-S-glutathione [cytosol] + 4-hydroxy-17beta-estradiol-2-S-glutathione [mitochondria] + 4-hydroxy-17beta-estradiol-2-S-glutathione [peroxisome] + 4-hydroxy-17beta-estradiol-2-S-glutathione [endoplasmic reticulum] + 4-hydroxy-2-nonenal [cytosol] + 4-hydroxyestrone-2-S-glutathione [cytosol] + 4-hydroxyestrone-2-S-glutathione [mitochondria] + 4-hydroxyestrone-2-S-glutathione [peroxisome] + 4-hydroxyestrone-2-S-glutathione [endoplasmic reticulum] + 4-methoxy-17beta-estradiol [cytosol] + 4-methoxyestrone [cytosol] + estrone-2,3-semiquinone [endoplasmic reticulum] + estrone-3,4-semiquinone [endoplasmic reticulum] + methaneselenol [cytosol] → steroids [extracellular]. MAR00037, no gene assigned.
- 0.0721 glycyl-tRNA(gly) + 0.0801 L-alanyl-tRNA(ala) + 0.0512 L-arginyl-tRNA(arg) + 0.0375 L-asparaginyl-tRNA(asn) + 0.0556 L-aspartyl-tRNA(asp) + 0.0183 L-cysteinyl-tRNA(cys) + 0.0428 L-glutaminyl-tRNA(gln) + 0.0783 L-glutamyl-tRNA(glu) + 0.0228 L-histidyl-tRNA(his) + 0.0442 L-isoleucyl-tRNA(ile) + 0.0911 L-leucyl-tRNA(leu) + 0.0719 L-lysyl-tRNA(lys) + 0.0222 L-methionyl-tRNA(met) + 0.0368 L-phenylalanyl-tRNA(phe) + 0.051 L-prolyl-tRNA(pro) + 0.0661 L-seryl-tRNA(ser) + 0.0535 L-threonyl-tRNA(thr) + 0.0098 L-tryptophanyl-tRNA(trp) + 0.0281 L-tyrosyl-tRNA(tyr) + 0.0667 L-valyl-tRNA(val) → 0.0801 tRNA(ala) + 0.0512 tRNA(arg) + 0.0375 tRNA(asn) + 0.0556 tRNA(asp) + 0.0183 tRNA(cys) + 0.0428 tRNA(gln) + 0.0783 tRNA(glu) + 0.0721 tRNA(gly) + 0.0228 tRNA(his) + 0.0442 tRNA(ile) + 0.0911 tRNA(leu) + 0.0719 tRNA(lys) + 0.0222 tRNA(met) + 0.0368 tRNA(phe) + 0.051 tRNA(pro) + 0.0661 tRNA(ser) + 0.0535 tRNA(thr) + 0.0098 tRNA(trp) + 0.0281 tRNA(tyr) + 0.0667 tRNA(val) + protein pool biomass in the cytosol. Protein pool for biomass reaction, no gene assigned.
- 45 ATP [cytosol] + 0.0267 DNA [nucleus] + 45 H2O [cytosol] + 0.1124 RNA [cytosol] + 0.4062 glycogen [cytosol] + 0.0012 cofactor pool biomass [cytosol] + 5.3375 protein pool biomass [cytosol] + 0.2212 lipid pool biomass [cytosol] + 0.4835 metabolite pool biomass [cytosol] → 45 H+ [cytosol] + 45 Pi [cytosol] + biomass [cytosol]. Generic human cell biomass reaction, no gene assigned.
- 0.1155 cholesterol + 0.0115 cholesterol-ester pool + 0.0205 CL pool + 0.5029 PC-LD pool + 0.1905 PE-LD pool + 0.0692 PI pool + 0.019 PS-LD pool + 0.0613 SM pool + 0.0096 PG-CL pool → lipid pool biomass in the cytosol. Lipid pool for biomass reaction, no gene assigned.
- 0.0043 (S)-dihydroorotate + 0.0014 2,3-bisphospho-D-glycerate + 0.0022 3-phospho-D-glycerate + 0.0025 3-phosphoserine + 0.0002 acetyl-CoA + 0.0033 ADP + 0.0046 AKG + 0.0404 alanine + 0.0002 AMP + 0.0015 arginine + 0.0012 asparagine + 0.0865 aspartate + 0.0271 ATP + 0.0034 citrate + 0.0234 CoA + 0.0052 CTP + 0.0005 cysteine + 0.0001 dAMP + 0.0002 dCMP + 0.0094 DHAP + 0.0088 fructose-1,6-bisphosphate + 0.0006 fructose-6-phosphate + 0.0028 fumarate + 0.0008 GAP + 0.0002 GDP + 0.0039 glucose-6-phosphate + 0.3694 glutamate + 0.0998 glutamine + 0.0215 glycine + 0.0001 GMP + 0.0179 GSH + 0.0001 GSSG + 0.0039 GTP + 0.0024 histidine + 0.0002 isocitrate + 0.0102 isoleucine + 0.0102 leucine + 0.0029 lysine + 0.0081 malate + 0.0037 methionine + 0.0029 NAD+ + 0.0004 NADH + 0.0002 NADP+ + 0.0004 NADPH + 0.0049 phenylalanine + 0.0102 phenylpyruvate + 0.0071 proline + 0.034 pyruvate + 0.0002 ribose-5-phosphate + 0.0282 serine + 0.0388 threonine + 0.001 tryptophan + 0.0054 tyrosine + 0.0008 UDP + 0.0088 UDP-glucose + 0.0006 UDP-glucuronate + 0.052 UDP-N-acetylglucosamine + 0.0102 UTP + 0.0088 valine → metabolite pool biomass in the cytosol. Small metabolite pool for biomass reaction, no gene assigned.
- 0.0345 11-cis-retinol [cytosol] + 0.0172 18-hydroxy-all-trans-retinoate [cytosol] + 0.0172 18-hydroxy-all-trans-retinoate [endoplasmic reticulum] + 0.0172 24-oxo-1alpha,23,25-trihydroxyvitamin D3 [cytosol] + 0.0172 24-oxo-1alpha,23,25-trihydroxyvitamin D3 [mitochondria] + 0.0172 25-hydroxyvitamin D3-26,23-lactone [cytosol] + 0.0172 25-hydroxyvitamin D3-26,23-lactone [mitochondria] + 0.0345 3-carboxy-alpha-chromanol [cytosol] + 0.0172 4-hydroxyvitamin A1 [cytosol] + 0.0172 4-hydroxyvitamin A1 [endoplasmic reticulum] + 0.0172 4-OH-13-cis-retinal [cytosol] + 0.0172 4-OH-13-cis-retinal [endoplasmic reticulum] + 0.0172 4-OH-retinal [cytosol] + 0.0172 4-OH-retinal [endoplasmic reticulum] + 0.0345 4-oxo-13-cis-retinoate [endoplasmic reticulum] + 0.0172 4-oxo-9-cis-retinal [cytosol] + 0.0172 4-oxo-9-cis-retinal [endoplasmic reticulum] + 0.0172 4-oxo-9-cis-retinoyl-beta-glucuronide [cytosol] + 0.0172 4-oxo-9-cis-retinoyl-beta-glucuronide [endoplasmic reticulum] + 0.0172 4-oxo-all-trans-retinoate [cytosol] + 0.0172 4-oxo-all-trans-retinoate [endoplasmic reticulum] + 0.0345 4-oxoretinol [cytosol] + 0.0345 5,8-epoxy-13-cis-retinoate [cytosol] + 0.0345 9-cis-retinol [cytosol] + 0.0345 biotin [cytosol] + 0.0345 cobamide-coenzyme [mitochondria] + 0.0345 FADH2 [cytosol] + 0.0345 gamma-CEHC-glucuronide [cytosol] + 0.0345 heme [mitochondria] + 0.0345 L-carnitine [cytosol] + 0.0345 lipoic acid [cytosol] + 0.0345 N-retinylidene-N-retinylethanolamine [cytosol] + 0.0345 pyridoxal-phosphate [cytosol] + 0.0345 riboflavin [cytosol] + 0.0345 tetrahydrobiopterin [cytosol] + 0.0345 THF [cytosol] + 0.0345 thiamin-PP [cytosol] + 0.0345 ubiquinol [mitochondria] → cofactor pool biomass [cytosol]. Cofactors and vitamins pool for biomass reaction, no gene assigned.